One subsystem of The Consensus Genome-Scale Metabolic Model of Yeast (hongzhonglu/digital_cell_course), a genome-scale metabolic model of Saccharomyces cerevisiae S288C: 11 reactions and 8 genes.

- ATP + PRPP => 5-phosphoribosyl-ATP + diphosphate in the cytoplasm. ATP phosphoribosyltransferase (EC 2.4.2.17), encoded by HIS1 [YER055C].
- 5-phosphoribosyl-ATP + H2O => 1-(5-phosphoribosyl)-5'-AMP + diphosphate + H+ in the cytoplasm. phosphoribosyl-ATP pyrophosphatase (EC 1.1.1.23, 3.5.4.19, 3.6.1.31), encoded by HIS4 [YCL030C].
- 1-(5-phosphoribosyl)-5'-AMP + H2O => 1-(5-phospho-D-ribosyl)-5-[(5-phospho-D-ribosylamino)methylideneamino]imidazole-4-carboxamide in the cytoplasm. phosphoribosyl-AMP cyclohydrolase (EC 1.1.1.23, 3.5.4.19, 3.6.1.31), encoded by HIS4 [YCL030C]. PMID 7049842.
- 1-(5-phospho-D-ribosyl)-5-[(5-phospho-D-ribosylamino)methylideneamino]imidazole-4-carboxamide => 5-[(5-phospho-1-deoxy-D-ribulos-1-ylamino)methylideneamino]-1-(5-phospho-D-ribosyl)imidazole-4-carboxamide in the cytoplasm. 1-(5-phosphoribosyl)-5-[(5-phosphoribosylamino)methylideneamino)imidazole-4-carboxamide isomerase (EC 5.3.1.16), encoded by HIS6 [YIL020C].
- 5-[(5-phospho-1-deoxy-D-ribulos-1-ylamino)methylideneamino]-1-(5-phospho-D-ribosyl)imidazole-4-carboxamide + L-glutamine => AICAR + D-erythro-1-(imidazol-4-yl)glycerol 3-phosphate + H+ + L-glutamate in the cytoplasm. Imidazole-glycerol-3-phosphate synthase (EC 2.4.2.-, 4.1.3.-), encoded by HIS7 [YBR248C].
- D-erythro-1-(imidazol-4-yl)glycerol 3-phosphate => 3-(imidazol-4-yl)-2-oxopropyl dihydrogen phosphate + H2O in the cytoplasm. imidazoleglycerol-phosphate dehydratase (EC 4.2.1.19), encoded by HIS3 [YOR202W].
- 3-(imidazol-4-yl)-2-oxopropyl dihydrogen phosphate + L-glutamate => 2-oxoglutarate + L-histidinol phosphate in the cytoplasm. histidinol-phosphate transaminase (EC 2.6.1.9), encoded by HIS5 [YIL116W].
- H2O + L-histidinol phosphate => L-histidinol + phosphate in the cytoplasm. histidinol-phosphatase (EC 3.1.3.15), encoded by HIS2 [YFR025C].
- H2O + L-histidinol + 2 NAD => 3 H+ + L-histidine + 2 NADH in the cytoplasm. histidinol dehydrogenase (EC 1.1.1.23, 3.5.4.19, 3.6.1.31), encoded by HIS4 [YCL030C].
- H2O + raffinose => D-fructose + melibiose in the extracellular. raffinose invertase, no gene assigned. PMID 4967422. model.S(612,2007) curated (PR #222)
- H2O + NAD + Imidazole-4-acetaldehyde <=> 2 H+ + NADH + Imidazole-4-acetate in the cytoplasm. Imidazole acetaldehyde:NAD+ oxidoreductase (EC 1.2.1.3), encoded by HFD1 [YMR110C]. added after new annotation (PR #142) | model.S(601,3660) curated (PR #222)

Genes: HIS6, HIS1, HIS4, HIS2, HIS5, HIS7, HIS3, HFD1

Subsystem: Histidine metabolism